AGORA2 Alistipes nov ERR2221210: Exchange/demand reaction
Organism: Alistipes nov ERR2221210
78 reactions and 99 genes.

reaction | equation | compartment | EC | gene rule | PMID
Demand for ATP, Cytosolic | ATP + H2O => ADP + H+ + phosphate | cytosol | - | - | -
DNA replication | => DNA replication | cytosol | - | unknown genes and ERR2221210.contigs.RAST.CDS.813 and ERR2221210.contigs.RAST.CDS.938 and ERR2221210.contigs.RAST.CDS.1386 and unknown gene and (ERR2221210.contigs.RAST.CDS.1082 or ERR2221210.contigs.RAST.CDS.1297) and unknown gene and (ERR2221210.contigs.RAST.CDS.1802 or ERR2221210.contigs.RAST.CDS.1803 or ERR2221210.contigs.RAST.CDS.1804 or ERR2221210.contigs.RAST.CDS.549) and unknown genes and ERR2221210.contigs.RAST.CDS.1446 and ERR2221210.contigs.RAST.CDS.1901 and ERR2221210.contigs.RAST.CDS.1270 and ERR2221210.contigs.RAST.CDS.635 and ERR2221210.contigs.RAST.CDS.1910 and ERR2221210.contigs.RAST.CDS.1917 and ERR2221210.contigs.RAST.CDS.437 and ERR2221210.contigs.RAST.CDS.561 and ERR2221210.contigs.RAST.CDS.1918 and ERR2221210.contigs.RAST.CDS.1739 and ERR2221210.contigs.RAST.CDS.1432 | -
Protein biosynthesis | => Protein biosynthesis | cytosol | - | ERR2221210.contigs.RAST.CDS.792 and ERR2221210.contigs.RAST.CDS.505 and ERR2221210.contigs.RAST.CDS.1517 and ERR2221210.contigs.RAST.CDS.1498 and ERR2221210.contigs.RAST.CDS.93 and ERR2221210.contigs.RAST.CDS.1507 and ERR2221210.contigs.RAST.CDS.267 and ERR2221210.contigs.RAST.CDS.1504 and ERR2221210.contigs.RAST.CDS.37 and ERR2221210.contigs.RAST.CDS.1336 and ERR2221210.contigs.RAST.CDS.1481 and ERR2221210.contigs.RAST.CDS.1500 and ERR2221210.contigs.RAST.CDS.866 and ERR2221210.contigs.RAST.CDS.1491 and ERR2221210.contigs.RAST.CDS.993 and ERR2221210.contigs.RAST.CDS.1505 and ERR2221210.contigs.RAST.CDS.1328 and ERR2221210.contigs.RAST.CDS.1490 and ERR2221210.contigs.RAST.CDS.90 and ERR2221210.contigs.RAST.CDS.778 and ERR2221210.contigs.RAST.CDS.1516 and ERR2221210.contigs.RAST.CDS.1510 and ERR2221210.contigs.RAST.CDS.1487 and ERR2221210.contigs.RAST.CDS.1137 and unknown gene and ERR2221210.contigs.RAST.CDS.1136 and ERR2221210.contigs.RAST.CDS.382 and ERR2221210.contigs.RAST.CDS.94 and ERR2221210.contigs.RAST.CDS.1514 and ERR2221210.contigs.RAST.CDS.1138 and ERR2221210.contigs.RAST.CDS.1509 and ERR2221210.contigs.RAST.CDS.38 and ERR2221210.contigs.RAST.CDS.1502 and ERR2221210.contigs.RAST.CDS.1542 and unknown gene and ERR2221210.contigs.RAST.CDS.874 and ERR2221210.contigs.RAST.CDS.265 and unknown gene and ERR2221210.contigs.RAST.CDS.1522 and ERR2221210.contigs.RAST.CDS.1506 and ERR2221210.contigs.RAST.CDS.1043 and ERR2221210.contigs.RAST.CDS.1494 and ERR2221210.contigs.RAST.CDS.908 and ERR2221210.contigs.RAST.CDS.1497 and ERR2221210.contigs.RAST.CDS.1145 and ERR2221210.contigs.RAST.CDS.1515 and ERR2221210.contigs.RAST.CDS.937 and ERR2221210.contigs.RAST.CDS.1499 and ERR2221210.contigs.RAST.CDS.481 and ERR2221210.contigs.RAST.CDS.436 and ERR2221210.contigs.RAST.CDS.1469 and ERR2221210.contigs.RAST.CDS.1503 and ERR2221210.contigs.RAST.CDS.783 and ERR2221210.contigs.RAST.CDS.1501 and ERR2221210.contigs.RAST.CDS.766 and unknown gene and ERR2221210.contigs.RAST.CDS.708 and ERR2221210.contigs.RAST.CDS.1496 and ERR2221210.contigs.RAST.CDS.266 and ERR2221210.contigs.RAST.CDS.1760 and ERR2221210.contigs.RAST.CDS.1519 and ERR2221210.contigs.RAST.CDS.352 and unknown gene and ERR2221210.contigs.RAST.CDS.1858 and ERR2221210.contigs.RAST.CDS.95 and ERR2221210.contigs.RAST.CDS.1508 and ERR2221210.contigs.RAST.CDS.1155 and ERR2221210.contigs.RAST.CDS.1044 and unknown gene and ERR2221210.contigs.RAST.CDS.1156 and ERR2221210.contigs.RAST.CDS.1492 and ERR2221210.contigs.RAST.CDS.1493 and ERR2221210.contigs.RAST.CDS.1576 and ERR2221210.contigs.RAST.CDS.1681 and ERR2221210.contigs.RAST.CDS.445 and ERR2221210.contigs.RAST.CDS.1495 and ERR2221210.contigs.RAST.CDS.1488 | -
RNA transcription | => RNA transcription | cytosol | - | ERR2221210.contigs.RAST.CDS.1135 and unknown genes and ERR2221210.contigs.RAST.CDS.13 and ERR2221210.contigs.RAST.CDS.2004 and unknown gene and ERR2221210.contigs.RAST.CDS.695 and unknown gene and ERR2221210.contigs.RAST.CDS.1518 and ERR2221210.contigs.RAST.CDS.1419 and unknown gene and ERR2221210.contigs.RAST.CDS.894 and ERR2221210.contigs.RAST.CDS.1134 | -
Boundary reactions, cytosol, leaves the system: 5-deoxyribose.
Boundary reactions, extracellular space, both ways: meso-2,6-Diaminoheptanedioate; Acetate; Adenosine; Adenosylcobalamin; L-arginine; Arsenobetaine; L-asparagine; calcium(2+); Cob(I)alamin; Cob(II)alamin; Cadmium; L-cysteinylglycine; Chloride; Carbon dioxide; Co2+; chromate; Cu2+; Cytidine; 2-deoxyadenosine; Deoxycytidine; Deoxyguanosine; Deoxyinosine; Deoxyuridine; Fe2+; Fe3+; Folate; Formate; Fumarate; D-Glucosamine; L-glutamate; glycine betaine; Glycerol; Guanosine; Oxidized glutathione; proton; Water; L-histidine; L-isoleucine; Indole; Inosine; potassium; L-leucine; magnesium; Mn2+; Sodium; Nicotinate; Ammonium; Nitrite; O2; octadecanoate (n-C18:0); L-phenylalanine; Protoheme; hydrogenphosphate; Diphosphate; L-proline; Putrescine; Riboflavin; L-serine; Siroheme; sulfate; Spermidine; Stachyose; Succinate; Thiamin; L-threonine; Thymidine; L-tryptophan; tetradecanoate (n-C14:0); L-tyrosine; Uridine; L-valine; Zinc.
Boundary reactions, cytosol, both ways: Produced biomass.

Genes: ERR2221210.contigs.RAST.CDS.813, ERR2221210.contigs.RAST.CDS.938, ERR2221210.contigs.RAST.CDS.1386, ERR2221210.contigs.RAST.CDS.1082, ERR2221210.contigs.RAST.CDS.1297, ERR2221210.contigs.RAST.CDS.1802, ERR2221210.contigs.RAST.CDS.1803, ERR2221210.contigs.RAST.CDS.1804, ERR2221210.contigs.RAST.CDS.549, ERR2221210.contigs.RAST.CDS.1446, ERR2221210.contigs.RAST.CDS.1901, ERR2221210.contigs.RAST.CDS.1270, ERR2221210.contigs.RAST.CDS.635, ERR2221210.contigs.RAST.CDS.1910, ERR2221210.contigs.RAST.CDS.1917, ERR2221210.contigs.RAST.CDS.437, ERR2221210.contigs.RAST.CDS.561, ERR2221210.contigs.RAST.CDS.1918, ERR2221210.contigs.RAST.CDS.1739, ERR2221210.contigs.RAST.CDS.1432, ERR2221210.contigs.RAST.CDS.792, ERR2221210.contigs.RAST.CDS.505, ERR2221210.contigs.RAST.CDS.1517, ERR2221210.contigs.RAST.CDS.1498, ERR2221210.contigs.RAST.CDS.93, ERR2221210.contigs.RAST.CDS.1507, ERR2221210.contigs.RAST.CDS.267, ERR2221210.contigs.RAST.CDS.1504, ERR2221210.contigs.RAST.CDS.37, ERR2221210.contigs.RAST.CDS.1336, ERR2221210.contigs.RAST.CDS.1481, ERR2221210.contigs.RAST.CDS.1500, ERR2221210.contigs.RAST.CDS.866, ERR2221210.contigs.RAST.CDS.1491, ERR2221210.contigs.RAST.CDS.993, ERR2221210.contigs.RAST.CDS.1505, ERR2221210.contigs.RAST.CDS.1328, ERR2221210.contigs.RAST.CDS.1490, ERR2221210.contigs.RAST.CDS.90, ERR2221210.contigs.RAST.CDS.778, ERR2221210.contigs.RAST.CDS.1516, ERR2221210.contigs.RAST.CDS.1510, ERR2221210.contigs.RAST.CDS.1487, ERR2221210.contigs.RAST.CDS.1137, ERR2221210.contigs.RAST.CDS.1136, ERR2221210.contigs.RAST.CDS.382, ERR2221210.contigs.RAST.CDS.94, ERR2221210.contigs.RAST.CDS.1514, ERR2221210.contigs.RAST.CDS.1138, ERR2221210.contigs.RAST.CDS.1509, ERR2221210.contigs.RAST.CDS.38, ERR2221210.contigs.RAST.CDS.1502, ERR2221210.contigs.RAST.CDS.1542, ERR2221210.contigs.RAST.CDS.874, ERR2221210.contigs.RAST.CDS.265, ERR2221210.contigs.RAST.CDS.1522, ERR2221210.contigs.RAST.CDS.1506, ERR2221210.contigs.RAST.CDS.1043, ERR2221210.contigs.RAST.CDS.1494, ERR2221210.contigs.RAST.CDS.908, ERR2221210.contigs.RAST.CDS.1497, ERR2221210.contigs.RAST.CDS.1145, ERR2221210.contigs.RAST.CDS.1515, ERR2221210.contigs.RAST.CDS.937, ERR2221210.contigs.RAST.CDS.1499, ERR2221210.contigs.RAST.CDS.481, ERR2221210.contigs.RAST.CDS.436, ERR2221210.contigs.RAST.CDS.1469, ERR2221210.contigs.RAST.CDS.1503, ERR2221210.contigs.RAST.CDS.783, ERR2221210.contigs.RAST.CDS.1501, ERR2221210.contigs.RAST.CDS.766, ERR2221210.contigs.RAST.CDS.708, ERR2221210.contigs.RAST.CDS.1496, ERR2221210.contigs.RAST.CDS.266, ERR2221210.contigs.RAST.CDS.1760, ERR2221210.contigs.RAST.CDS.1519, ERR2221210.contigs.RAST.CDS.352, ERR2221210.contigs.RAST.CDS.1858, ERR2221210.contigs.RAST.CDS.95, ERR2221210.contigs.RAST.CDS.1508, ERR2221210.contigs.RAST.CDS.1155, ERR2221210.contigs.RAST.CDS.1044, ERR2221210.contigs.RAST.CDS.1156, ERR2221210.contigs.RAST.CDS.1492, ERR2221210.contigs.RAST.CDS.1493, ERR2221210.contigs.RAST.CDS.1576, ERR2221210.contigs.RAST.CDS.1681, ERR2221210.contigs.RAST.CDS.445, ERR2221210.contigs.RAST.CDS.1495, ERR2221210.contigs.RAST.CDS.1488, ERR2221210.contigs.RAST.CDS.1135, ERR2221210.contigs.RAST.CDS.13, ERR2221210.contigs.RAST.CDS.2004, ERR2221210.contigs.RAST.CDS.695, ERR2221210.contigs.RAST.CDS.1518, ERR2221210.contigs.RAST.CDS.1419, ERR2221210.contigs.RAST.CDS.894, ERR2221210.contigs.RAST.CDS.1134